KBase model GCF_000092045.1: One carbon pool by folate
Organism: Rhizobium etli CFN 42
8 reactions and 11 genes.
The model file names no subsystems; reactions are grouped by the subsystem or pathway that their identifiers have in BiGG, VMH, KEGG or MetaCyc, so a group may be only a fragment of its pathway.

- NADP + 5-Methyltetrahydrofolate <-> NADPH + H+ + 5-10-Methylenetetrahydrofolate in the cytosol. 5-methyltetrahydrofolate:NADP+ oxidoreductase (EC 1.5.1.20), encoded by RHE_RS14680.
- NADP + 5-10-Methylenetetrahydrofolate <-> NADPH + 5-10-Methenyltetrahydrofolate in the cytosol. 5,10-methylenetetrahydrofolate:NADP+ oxidoreductase (EC 1.5.1.5), encoded by RHE_RS26200 and RHE_RS03510.
- H2O + 5-10-Methenyltetrahydrofolate <-> H+ + 10-Formyltetrahydrofolate in the cytosol. 5,10-Methenyltetrahydrofolate 5-hydrolase(decyclizing) (EC 3.5.4.9), encoded by RHE_RS15740 or (RHE_RS26200 and RHE_RS03510).
- ATP + Formate + Tetrahydrofolate <-> ADP + Phosphate + 10-Formyltetrahydrofolate in the cytosol. Formate:tetrahydrofolate ligase (ADP-forming) (EC 6.3.4.3), encoded by RHE_RS15740.
- NAD + 5-Methyltetrahydrofolate <-> NADH + H+ + 5-10-Methylenetetrahydrofolate in the cytosol. 5-methyltetrahydrofolate:NAD+ oxidoreductase (EC 1.5.1.20), encoded by RHE_RS14680.
- ATP + 5-Formyltetrahydrofolate -> ADP + Phosphate + 5-10-Methenyltetrahydrofolate in the cytosol. 5-Formyltetrahydrofolate cyclo-ligase (ADP-forming) (EC 6.3.3.2), encoded by RHE_RS17735.
- NADP + Tetrahydrofolate <-> NADPH + H+ + Dihydrofolate in the cytosol. 5,6,7,8-Tetrahydrofolate:NADP+ oxidoreductase (EC 1.5.1.3), encoded by RHE_RS07550 or (RHE_RS13195 and RHE_RS14435 and RHE_RS14310 and RHE_RS02790 and RHE_RS01495).
- NADP + Dihydrofolate <-> NADPH + H+ + Folate in the cytosol. Dihydrofolate:NADP+ oxidoreductase (EC 1.5.1.3), encoded by RHE_RS07550 or (RHE_RS13195 and RHE_RS14435 and RHE_RS14310 and RHE_RS02790 and RHE_RS01495).

Genes: RHE_RS14680, RHE_RS26200, RHE_RS03510, RHE_RS15740, RHE_RS17735, RHE_RS07550, RHE_RS13195, RHE_RS14435, RHE_RS14310, RHE_RS02790, RHE_RS01495